Lysine biosynthesis in Neisseria gonorrhoeae NG-k51.05
Subsystem of 1247414.3 (emmamglass/Bacterial_Pathogens_GENRE_Database), a genome-scale metabolic model of Neisseria gonorrhoeae NG-k51.05. It holds 10 reactions and 14 genes.
The model file names no subsystems; reactions are grouped by the subsystem or pathway that their identifiers have in BiGG, VMH, KEGG or MetaCyc, so a group may be only a fragment of its pathway.
The model names genes by KEGG entries, such as ngo:NGO1781. These are probably homologs, not this organism's own genes.

1. (S)-2,3,4,5-tetrahydropyridine-2,6-dicarboxylate:NAD(P)+ oxidoreductase, EC 1.3.1.26
   tetrahydrodipicolinate + NAD <-> Dihydrodipicolinate + NADH + H+  (cytosol)
   Genes: ngo:NGO1781

2. (S)-2,3,4,5-tetrahydropyridine-2,6-dicarboxylate:NAD(P)+ oxidoreductase, EC 1.3.1.26
   NADP + tetrahydrodipicolinate <-> NADPH + H+ + Dihydrodipicolinate  (cytosol)
   Genes: ngo:NGO1781

3. Succinyl-Coa:2,3,4,5-Tetrahydropyridine-2,6-Dicarboxylate N-Succinyltransferase, EC 2.3.1.117
   H2O + Succinyl-CoA + tetrahydrodipicolinate <-> N-Succinyl-L-2-amino-6-oxopimelate + CoA  (cytosol)
   Genes: sper:EW093_11820 or ngo:NGO1667

4. N-Succinyl-L-2,6-Diaminoheptanedioate:2-Oxoglutarate Amino-Transferase, EC 2.6.1.17
   N-Succinyl-L-2,6-diaminopimelate + 2-Oxoglutarate <-> L-Glutamate + N-Succinyl-L-2-amino-6-oxopimelate  (cytosol)
   Genes: ngk:NGK_0632 or ngo:NGO0646

5. N-Succinyl-LL-2,6-diaminoheptanedioate amidohydrolase, EC 3.5.1.18
   N-Succinyl-L-2,6-diaminopimelate + H2O <-> LL-2,6-Diaminopimelate + Succinate  (cytosol)
   Genes: ngk:NGK_0798

6. DAPE, EC 5.1.1.7
   LL-2,6-Diaminopimelate <-> meso-2,6-Diaminopimelate  (cytosol)
   Genes: ngo:NGO0338

7. Udp-N-Acetylmuramoyl-L-Alanyl-D-Glutamate:(L)-Meso-2,6-Diaminoheptanedioate Gamma-Ligase (Adp-Forming), EC 6.3.2.13
   UDP-N-acetylmuramoyl-L-alanyl-D-glutamate + ATP + meso-2,6-Diaminopimelate -> UDP-N-acetylmuramoyl-L-alanyl-D-gamma-glutamyl-meso-2-6-diaminopimelate + ADP + Phosphate + H+  (cytosol)
   Genes: ngk:NGK_1831

8. UDP-N-acetylmuramoyl-L-alanyl-D-glutamyl-meso-2,6-diaminopimeloyl-D-alanyl-D-alanine synthetase, EC 6.3.2.10, 6.3.2.15
   Ala-Ala + UDP-N-acetylmuramoyl-L-alanyl-D-gamma-glutamyl-meso-2-6-diaminopimelate + ATP <-> UDP-N-acetylmuramoyl-L-alanyl-D-glutamyl-6-carboxy-L-lysyl-D-alanyl- D-alanine + ADP + Phosphate + H+  (cytosol)
   Genes: hmo:HM1_1592 or ngo:NGO1539 or halk:CUU95_12670 or net:Neut_0908

9. DAP-decarboxylase, EC 4.1.1.20
   H+ + meso-2,6-Diaminopimelate -> CO2 + L-Lysine  (cytosol)
   Genes: ngo:NGO2098

10. Acetyl-CoA:L-2,3,4,5-tetrahydrodipicolinate N2-acetyltransferase, EC 2.3.1.89
   H2O + Acetyl-CoA + tetrahydrodipicolinate <-> L-2-Acetamido-6-oxopimelate + CoA  (cytosol)
   Genes: bsj:UP17_06915

Genes: ngo:NGO1781, hmo:HM1_1592, ngo:NGO1539, halk:CUU95_12670, net:Neut_0908, sper:EW093_11820, ngo:NGO1667, ngk:NGK_0632, ngo:NGO0646, ngk:NGK_0798, ngo:NGO0338, ngk:NGK_1831, ngo:NGO2098, bsj:UP17_06915